# Metabolic pathways - Marilutibacter maris (part 6 of 7)
KEGG pathway lmb01100
Organism: Marilutibacter maris (Prokaryotes > Bacteria > other Gammaproteobacteria > Marilutibacter)
Derived from the reference map by orthology, which does not show that the pathway is active here.

Further reactions:
  Quercetin <=> Isoquercitrin. Isoquercitrin + H2O <=> Quercetin + beta-D-Glucose (R13065, EC 3.2.1.21). Catalysed by beta-glucosidase: C9I47_1438; beta-glucosidase: C9I47_1444.
  4-Coumaryl alcohol <=> p-Hydroxyphenyl lignin (R04007, EC 1.11.1.21). Catalysed by catalase-peroxidase: C9I47_2055.
  Coniferyl alcohol <=> Guaiacyl lignin (R02596, EC 1.11.1.21). Catalysed by catalase-peroxidase: C9I47_2055.
  Sinapyl alcohol <=> Syringyl lignin (R03919, EC 1.11.1.21). Catalysed by catalase-peroxidase: C9I47_2055.
  Itaconate <=> Itaconyl-CoA. ATP + Itaconate + CoA <=> ADP + Orthophosphate + Itaconyl-CoA (R02404, EC 6.2.1.5). Catalysed by succinyl-CoA synthetase alpha subunit: C9I47_2567; succinyl-CoA synthetase beta subunit: C9I47_2568.
  2-Aminomuconate <=> gamma-Oxalocrotonate. 2-Aminomuconate + H2O <=> gamma-Oxalocrotonate + Ammonia (R03887, EC 3.5.99.5). Catalysed by 2-aminomuconate deaminase: C9I47_1499.
  D-Fructose 6-phosphate <=> D-Fructose 1,6-bisphosphate. Diphosphate + D-Fructose 6-phosphate <=> Orthophosphate + D-Fructose 1,6-bisphosphate (R00764, EC 2.7.1.90). Catalysed by ATP-dependent phosphofructokinase / diphosphate-dependent phosphofructokinase: C9I47_2761.
  GTP <=> GMP. GTP + H2O <=> GMP + Diphosphate (R00426, EC 3.6.1.9). Catalysed by nucleoside triphosphate diphosphatase: C9I47_2476.
  GTP <=> Guanosine 3'-diphosphate 5'-triphosphate. ATP + GTP <=> AMP + Guanosine 3'-diphosphate 5'-triphosphate (R00429, EC 2.7.6.5). Catalysed by GTP pyrophosphokinase: C9I47_2498; GTP diphosphokinase / guanosine-3',5'-bis(diphosphate) 3'-diphosphatase: C9I47_2723.
  Guanosine 3'-diphosphate 5'-triphosphate <=> Guanosine 3',5'-bis(diphosphate). Guanosine 3'-diphosphate 5'-triphosphate + H2O <=> Guanosine 3',5'-bis(diphosphate) + Orthophosphate (R03409, EC 3.6.1.11, 3.6.1.40). Catalysed by exopolyphosphatase / guanosine-5'-triphosphate,3'-diphosphate pyrophosphatase: C9I47_1207.
  Guanosine 3',5'-bis(diphosphate) <=> GDP. Guanosine 3',5'-bis(diphosphate) + H2O <=> GDP + Diphosphate (R00336, EC 3.1.7.2). Catalysed by GTP diphosphokinase / guanosine-3',5'-bis(diphosphate) 3'-diphosphatase: C9I47_2723.
  GDP <=> GTP. GTP + Pyruvate <=> GDP + Phosphoenolpyruvate (R00430, EC 2.7.1.40). Catalysed by pyruvate kinase: C9I47_2653.
  GTP <=> 3',5'-Cyclic GMP. GTP <=> 3',5'-Cyclic GMP + Diphosphate (R00434, EC 4.6.1.1). Catalysed by adenylate cyclase: C9I47_1293.
  Guanine <=> GMP. GMP + Diphosphate <=> Guanine + 5-Phospho-alpha-D-ribose 1-diphosphate (R01229, EC 2.4.2.8). Catalysed by hypoxanthine phosphoribosyltransferase: C9I47_1295.
  Xanthine <=> Xanthosine 5'-phosphate. Xanthosine 5'-phosphate + Diphosphate <=> Xanthine + 5-Phospho-alpha-D-ribose 1-diphosphate (R02142, EC 2.4.2.8). Catalysed by hypoxanthine phosphoribosyltransferase: C9I47_1295.
  Xanthosine 5'-phosphate <=> Xanthosine. Xanthosine 5'-phosphate + H2O <=> Xanthosine + Orthophosphate (R02719, EC 3.1.3.5). Catalysed by 5'-nucleotidase: C9I47_1488; 5'/3'-nucleotidase: C9I47_2152.
  dGTP <=> dGMP. dGTP + H2O <=> dGMP + Diphosphate (R01855, EC 3.6.1.-). Catalysed by XTP/dITP diphosphohydrolase: C9I47_2729.
  Deoxyguanosine <=> dGMP. dGMP + H2O <=> Deoxyguanosine + Orthophosphate (R01968, EC 3.1.3.5). Catalysed by 5'-nucleotidase: C9I47_1488; 5'/3'-nucleotidase: C9I47_2152.
  Dihydrofolate <=> Folate. Dihydrofolate + NAD+ <=> Folate + NADH + H+ (R02235, EC 1.5.1.3). Catalysed by dihydrofolate reductase: C9I47_2453.
  Folate <=> Tetrahydrofolate. Tetrahydrofolate + 2 NAD+ <=> Folate + 2 NADH + 2 H+ (R00937, EC 1.5.1.3). Catalysed by dihydrofolate reductase: C9I47_2453.
  Folinic acid <=> 5,10-Methenyltetrahydrofolate. ATP + Folinic acid + H+ <=> ADP + Orthophosphate + 5,10-Methenyltetrahydrofolate (R02301, EC 6.3.3.2). Catalysed by 5-formyltetrahydrofolate cyclo-ligase: C9I47_2740.
  Tetrahydrofolate <=> 10-Formyltetrahydrofolate. L-Methionyl-tRNA + 10-Formyltetrahydrofolate <=> Tetrahydrofolate + N-Formylmethionyl-tRNA (R03940, EC 2.1.2.9). Catalysed by methionyl-tRNA formyltransferase: C9I47_0398.
  Tetrahydrofolate <=> 5,10-Methenyltetrahydrofolate. 5'-Phosphoribosylglycinamide + 5,10-Methenyltetrahydrofolate + H2O <=> 5'-Phosphoribosyl-N-formylglycinamide + Tetrahydrofolate (R04326, EC 2.1.2.2). Catalysed by phosphoribosylglycinamide formyltransferase 1: C9I47_0843.
  Folate <=> Tetrahydrofolate. Tetrahydrofolate + 2 NADP+ <=> Folate + 2 NADPH + 2 H+ (R00940, EC 1.5.1.3). Catalysed by dihydrofolate reductase: C9I47_2453.
  Dihydrofolate <=> Folate. Dihydrofolate + NADP+ <=> Folate + NADPH + H+ (R02236, EC 1.5.1.3). Catalysed by dihydrofolate reductase: C9I47_2453.
  Thiosulfate <=> Sulfite. Thiosulfate + Cyanide ion <=> Sulfite + Thiocyanate (R01931, EC 2.8.1.1). Catalysed by thiosulfate/3-mercaptopyruvate sulfurtransferase: C9I47_1173.
  P1,P4-Bis(5'-adenosyl)tetraphosphate <=> ADP. P1,P4-Bis(5'-adenosyl)tetraphosphate + H2O <=> 2 ADP (R00125, EC 3.6.1.41). Catalysed by bis(5'-nucleosyl)-tetraphosphatase (symmetrical): C9I47_2451.
  AMP <=> Adenine. AMP + H2O <=> Adenine + D-Ribose 5-phosphate (R00182, EC 3.2.2.4). Catalysed by AMP nucleosidase: C9I47_2986; pyrimidine/purine-5'-nucleotide nucleosidase: C9I47_0945.
  AMP <=> Adenosine. ATP + Adenosine <=> ADP + AMP (R00185, EC 2.7.1.20). Catalysed by adenosine kinase: C9I47_0487.
  Adenosine <=> Adenine. Adenosine + Orthophosphate <=> Adenine + alpha-D-Ribose 1-phosphate (R01561, EC 2.4.2.1). Catalysed by purine-nucleoside/S-methyl-5'-thioadenosine phosphorylase / adenosine deaminase: C9I47_2560.
  AMP <=> Adenine. AMP + Diphosphate <=> Adenine + 5-Phospho-alpha-D-ribose 1-diphosphate (R00190, EC 2.4.2.7). Catalysed by adenine phosphoribosyltransferase: C9I47_2433.
  ATP <=> AMP. ATP + H2O <=> AMP + Diphosphate (R00087, EC 3.6.1.9). Catalysed by nucleoside triphosphate diphosphatase: C9I47_2476.
  ATP <=> 3',5'-Cyclic AMP. ATP <=> 3',5'-Cyclic AMP + Diphosphate (R00089, EC 4.6.1.1). Catalysed by adenylate cyclase: C9I47_1293.
  dATP <=> dADP. dATP + Pyruvate <=> dADP + Phosphoenolpyruvate (R01138, EC 2.7.1.40). Catalysed by pyruvate kinase: C9I47_2653.
  dADP <=> dAMP. ATP + dAMP <=> ADP + dADP (R01547, EC 2.7.4.3). Catalysed by adenylate kinase: C9I47_2760.
  dAMP <=> Deoxyadenosine. dAMP + H2O <=> Deoxyadenosine + Orthophosphate (R02088, EC 3.1.3.5). Catalysed by 5'-nucleotidase: C9I47_1488; 5'/3'-nucleotidase: C9I47_2152.
  Sulfite <=> Sulfate. Sulfite + Quinone + H2O <=> Sulfate + Hydroquinone (R11487, EC 1.8.5.6). Catalysed by sulfite dehydrogenase (quinone) subunit SoeA: C9I47_0441; sulfite dehydrogenase (quinone) subunit SoeB: C9I47_0440; sulfite dehydrogenase (quinone) subunit SoeC: C9I47_0439.
  L-Methionine <=> Methanethiol. L-Methionine + H2O <=> Methanethiol + Ammonia + 2-Oxobutanoate (R00654, EC 4.4.1.11). Catalysed by methionine-gamma-lyase: C9I47_2056.
  L-Methionine <=> L-Methionine S-oxide. L-Methionine + Thioredoxin disulfide + H2O <=> L-Methionine S-oxide + Thioredoxin (R02025, EC 1.8.4.14). Catalysed by L-methionine (R)-S-oxide reductase: C9I47_2860.
  Cob(I)yrinate a,c diamide <=> Adenosyl cobyrinate a,c diamide. Cob(I)yrinate a,c diamide + ATP <=> Adenosyl cobyrinate a,c diamide + Triphosphate (R05220, EC 2.5.1.17). Catalysed by cob(I)alamin adenosyltransferase: C9I47_2443; cob(I)alamin adenosyltransferase: C9I47_2552.
  1-(5'-Phosphoribosyl)-5-amino-4-imidazolecarboxamide <=> 5-Amino-4-imidazolecarboxyamide. 1-(5'-Phosphoribosyl)-5-amino-4-imidazolecarboxamide + Diphosphate <=> 5-Amino-4-imidazolecarboxyamide + 5-Phospho-alpha-D-ribose 1-diphosphate (R04378, EC 2.4.2.7). Catalysed by adenine phosphoribosyltransferase: C9I47_2433.
  IMP <=> Hypoxanthine. IMP + Diphosphate <=> Hypoxanthine + 5-Phospho-alpha-D-ribose 1-diphosphate (R01132, EC 2.4.2.8). Catalysed by hypoxanthine phosphoribosyltransferase: C9I47_1295.
  Dimethylallyl diphosphate <=> tRNA containing 6-isopentenyladenosine. Dimethylallyl diphosphate + tRNA adenine <=> Diphosphate + tRNA containing 6-isopentenyladenosine (R01122, EC 2.5.1.75). Catalysed by tRNA dimethylallyltransferase: C9I47_2140.
  3-Methyl-2-oxobutanoic acid <=> L-Valine. L-Valine + Pyruvate <=> 3-Methyl-2-oxobutanoic acid + L-Alanine (R01215, EC 2.6.1.66). Catalysed by alanine-synthesizing transaminase: C9I47_2975.
  3-Methyl-2-oxobutanoic acid <=> L-Valine. L-Valine + H2O + NAD+ <=> 3-Methyl-2-oxobutanoic acid + Ammonia + NADH + H+ (R01434, EC 1.4.1.9). Catalysed by leucine dehydrogenase: C9I47_1878.
  3-Methyl-2-oxobutanoic acid <=> [Dihydrolipoyllysine-residue (2-methylpropanoyl)transferase] S-(2-methylpropanoyl)dihydrolipoyllysine. 3-Methyl-2-oxobutanoic acid + Enzyme N6-(lipoyl)lysine <=> [Dihydrolipoyllysine-residue (2-methylpropanoyl)transferase] S-(2-methylpropanoyl)dihydrolipoyllysine + CO2 (R01701, EC 1.2.4.4). Catalysed by 2-oxoisovalerate dehydrogenase E1 component subunit alpha: C9I47_0627; 2-oxoisovalerate dehydrogenase E1 component subunit beta: C9I47_0626; 2-oxoisovalerate dehydrogenase E1 component: C9I47_1731.
  2-Oxobutanoate <=> 2-(alpha-Hydroxypropyl)thiamine diphosphate. 2-Oxobutanoate + Thiamin diphosphate <=> 2-(alpha-Hydroxypropyl)thiamine diphosphate + CO2 (R10996, EC 1.2.4.4). Catalysed by 2-oxoisovalerate dehydrogenase E1 component subunit alpha: C9I47_0627; 2-oxoisovalerate dehydrogenase E1 component subunit beta: C9I47_0626; 2-oxoisovalerate dehydrogenase E1 component: C9I47_1731.
  2-(alpha-Hydroxypropyl)thiamine diphosphate <=> Enzyme N6-(S-propyldihydrolipoyl)lysine. 2-(alpha-Hydroxypropyl)thiamine diphosphate + Enzyme N6-(lipoyl)lysine <=> Enzyme N6-(S-propyldihydrolipoyl)lysine + Thiamin diphosphate (R10997, EC 1.2.4.4). Catalysed by 2-oxoisovalerate dehydrogenase E1 component subunit alpha: C9I47_0627; 2-oxoisovalerate dehydrogenase E1 component subunit beta: C9I47_0626; 2-oxoisovalerate dehydrogenase E1 component: C9I47_1731.
  (S)-3-Methyl-2-oxopentanoic acid <=> L-Isoleucine. L-Isoleucine + NAD+ + H2O <=> (S)-3-Methyl-2-oxopentanoic acid + Ammonia + NADH + H+ (R02196, EC 1.4.1.9). Catalysed by leucine dehydrogenase: C9I47_1878.
  (S)-3-Methyl-2-oxopentanoic acid <=> [Dihydrolipoyllysine-residue (2-methylpropanoyl)transferase] S-(2-methylbutanoyl)dihydrolipoyllysine. (S)-3-Methyl-2-oxopentanoic acid + Enzyme N6-(lipoyl)lysine <=> [Dihydrolipoyllysine-residue (2-methylpropanoyl)transferase] S-(2-methylbutanoyl)dihydrolipoyllysine + CO2 (R04225, EC 1.2.4.4). Catalysed by 2-oxoisovalerate dehydrogenase E1 component subunit alpha: C9I47_0627; 2-oxoisovalerate dehydrogenase E1 component subunit beta: C9I47_0626; 2-oxoisovalerate dehydrogenase E1 component: C9I47_1731.
  (S)-2-Methylbutanoyl-CoA <=> [Dihydrolipoyllysine-residue (2-methylpropanoyl)transferase] S-(2-methylbutanoyl)dihydrolipoyllysine. (S)-2-Methylbutanoyl-CoA + Enzyme N6-(dihydrolipoyl)lysine <=> CoA + [Dihydrolipoyllysine-residue (2-methylpropanoyl)transferase] S-(2-methylbutanoyl)dihydrolipoyllysine (R03174, EC 2.3.1.168). Catalysed by 2-oxoisovalerate dehydrogenase E2 component (dihydrolipoyl transacylase): C9I47_0625.
  D-Fructose <=> D-Fructose 6-phosphate. ATP + D-Fructose <=> ADP + D-Fructose 6-phosphate (R00760, EC 2.7.1.4). Catalysed by fructokinase: C9I47_2707.
  D-Fructose 1-phosphate <=> Glycerone phosphate. D-Fructose 1-phosphate <=> Glycerone phosphate + D-Glyceraldehyde (R02568, EC 4.1.2.13). Catalysed by fructose-bisphosphate aldolase, class I: C9I47_2652.
  D-Mannose <=> D-Mannose 6-phosphate. Protein N(pi)-phospho-L-histidine + D-Mannose <=> Protein histidine + D-Mannose 6-phosphate (R02630, EC 2.7.1.191). Catalysed by mannose PTS system EIIA component: C9I47_0828.
  beta-D-Glucose <=> beta-D-Glucose 6-phosphate. ATP + beta-D-Glucose <=> ADP + beta-D-Glucose 6-phosphate (R01600, EC 2.7.1.2). Catalysed by glucokinase: C9I47_0137, C9I47_1443, C9I47_1515, C9I47_3143.
  CTP <=> CMP. CTP + H2O <=> CMP + Diphosphate (R00515, EC 3.6.1.9). Catalysed by nucleoside triphosphate diphosphatase: C9I47_2476.
  CMP <=> Cytosine. CMP + H2O <=> Cytosine + D-Ribose 5-phosphate (R00510, EC 3.2.2.10). Catalysed by pyrimidine/purine-5'-nucleotide nucleosidase: C9I47_0945.
  CMP <=> Cytidine. CMP + H2O <=> Cytidine + Orthophosphate (R00511, EC 3.1.3.5). Catalysed by 5'-nucleotidase: C9I47_1488; 5'/3'-nucleotidase: C9I47_2152.
  Uracil <=> Cytosine. Cytosine + H2O <=> Uracil + Ammonia (R00974, EC 3.5.4.1). Catalysed by cytosine/creatinine deaminase: C9I47_0478.
  CDP <=> CMP. ATP + CMP <=> ADP + CDP (R00512, EC 2.7.4.25). Catalysed by CMP/dCMP kinase: C9I47_1638.
  dCTP <=> dUTP. dCTP + H2O <=> dUTP + Ammonia (R02325, EC 3.5.4.13). Catalysed by dCTP deaminase: C9I47_1313.
  dUDP <=> dUMP. ATP + dUMP <=> ADP + dUDP (R02098, EC 2.7.4.9). Catalysed by dTMP kinase: C9I47_1276.
  L-Serine <=> Dehydroalanine. L-Serine <=> Dehydroalanine + H2O (R00590, EC 4.3.1.17). Catalysed by L-serine dehydratase: C9I47_0791.
  L-Serine <=> L-Cysteine. L-Serine + Hydrogen sulfide <=> L-Cysteine + H2O (R00891, EC 4.2.1.22). Catalysed by cystathionine beta-synthase: C9I47_0687.
  L-Serine <=> 5,10-Methylenetetrahydromethanopterin. L-Serine + 5,6,7,8-Tetrahydromethanopterin <=> 5,10-Methylenetetrahydromethanopterin + Glycine + H2O (R09099, EC 2.1.2.1). Catalysed by glycine hydroxymethyltransferase: C9I47_0743.
  Chitin <=> N-Acetyl-D-glucosamine. Chitin + H2O <=> N-Acetyl-D-glucosamine + Chitin (R01206, EC 3.2.1.14). Catalysed by chitinase: C9I47_0790.
  N-Acetyl-D-glucosamine <=> N-Acetyl-alpha-D-glucosamine 1-phosphate. N-Acetyl-D-glucosamine + ATP <=> N-Acetyl-alpha-D-glucosamine 1-phosphate + ADP (R08968, EC 2.7.1.162, 2.7.1.-). Catalysed by N-acetylmuramate 1-kinase: C9I47_0852.
  Chitin <=> Chitobiose. Chitin + H2O <=> Chitobiose + Chitin (R02334, EC 3.2.1.14). Catalysed by chitinase: C9I47_0790.
  Chitobiose <=> N-Acetyl-D-glucosamine. Chitobiose + H2O <=> 2 N-Acetyl-D-glucosamine (R00022, EC 3.2.1.52). Catalysed by beta-N-acetylhexosaminidase: C9I47_1294; hexosaminidase: C9I47_3141.
  Uroporphyrinogen I <=> Coproporphyrinogen I. Uroporphyrinogen I <=> Coproporphyrinogen I + 4 CO2 (R04972, EC 4.1.1.37). Catalysed by uroporphyrinogen decarboxylase: C9I47_0801.
  Heme <=> Heme O. Heme + H2O + trans,trans-Farnesyl diphosphate <=> Heme O + Diphosphate (R07411, EC 2.5.1.141). Catalysed by heme o synthase: C9I47_3041.
  Heme O <=> Heme A. Heme O + H2O + 2 Acceptor <=> Heme A + 2 Reduced acceptor (R07412, EC 1.17.99.9). Catalysed by heme a synthase: C9I47_3042.
  L-Proline <=> Hydroxyproline. L-Proline + 2-Oxoglutarate + Oxygen <=> Hydroxyproline + Succinate + CO2 (R01252, EC 1.14.11.2). Catalysed by prolyl 4-hydroxylase: C9I47_1166, C9I47_1877.
  Hydroxyproline <=> L-1-Pyrroline-3-hydroxy-5-carboxylate. Hydroxyproline + NAD+ <=> L-1-Pyrroline-3-hydroxy-5-carboxylate + NADH + H+ (R03291, EC 1.5.1.2). Catalysed by pyrroline-5-carboxylate reductase: C9I47_0812.
  Hydroxyproline <=> L-1-Pyrroline-3-hydroxy-5-carboxylate. Hydroxyproline + NADP+ <=> L-1-Pyrroline-3-hydroxy-5-carboxylate + NADPH + H+ (R03293, EC 1.5.1.2). Catalysed by pyrroline-5-carboxylate reductase: C9I47_0812.
  alpha-D-Ribose 1-phosphate <=> D-Ribose 5-phosphate (R01057, EC 5.4.2.2). Catalysed by phosphomannomutase / phosphoglucomutase: C9I47_3076.
  UMP <=> UTP. UTP + H2O <=> UMP + Diphosphate (R00662, EC 3.6.1.9). Catalysed by nucleoside triphosphate diphosphatase: C9I47_2476.
  UMP <=> Uridine. UMP + H2O <=> Uridine + Orthophosphate (R00963, EC 3.1.3.5). Catalysed by 5'-nucleotidase: C9I47_1488; 5'/3'-nucleotidase: C9I47_2152.
  UMP <=> Uracil. UMP + Diphosphate <=> Uracil + 5-Phospho-alpha-D-ribose 1-diphosphate (R00966, EC 2.4.2.9). Catalysed by uracil phosphoribosyltransferase: C9I47_1038.
  UMP <=> Uracil. UMP + H2O <=> Uracil + D-Ribose 5-phosphate (R12955, EC 3.2.2.10). Catalysed by pyrimidine/purine-5'-nucleotide nucleosidase: C9I47_0945.
  Riboflavin <=> FMN. FMN + H2O <=> Riboflavin + Orthophosphate (R00548, EC 3.1.3.102). Catalysed by FMN hydrolase / 5-amino-6-(5-phospho-D-ribitylamino)uracil phosphatase: C9I47_0515.
  Thiamin diphosphate <=> Thiamin monophosphate. Thiamin diphosphate + H2O <=> Thiamin monophosphate + Orthophosphate (R00615, EC 3.6.1.-). Catalysed by ribosome biogenesis GTPase / thiamine phosphate phosphatase: C9I47_2974.
  Thiamin diphosphate <=> Thiamin triphosphate. Thiamin diphosphate + ADP <=> Thiamin triphosphate + AMP (R11319, EC 2.7.4.3). Catalysed by adenylate kinase: C9I47_2760.
  Inositol 1-phosphate <=> myo-Inositol. Inositol 1-phosphate + H2O <=> myo-Inositol + Orthophosphate (R01185, EC 3.1.3.25). Catalysed by myo-inositol-1(or 4)-monophosphatase: C9I47_1052.
  Menaquinone <=> Menaquinol. Menaquinone + H+ + NADH <=> Menaquinol + NAD+ (R02964, EC 1.6.5.2). Catalysed by NAD(P)H dehydrogenase (quinone): C9I47_1860, C9I47_2949; NAD(P)H dehydrogenase (quinone): C9I47_2382.
  2-Polyprenyl-6-methoxyphenol <=> 2-Polyprenyl-6-methoxy-1,4-benzoquinone. 2-Polyprenyl-6-methoxyphenol + Oxygen <=> 2-Polyprenyl-6-methoxy-1,4-benzoquinone + H2O (R08773, EC 1.14.13.-). Catalysed by 2-octaprenyl-6-methoxyphenol hydroxylase: C9I47_2441.
  2-Polyprenyl-6-methoxy-1,4-benzoquinone <=> 2-Polyprenyl-3-methyl-6-methoxy-1,4-benzoquinone. 2-Polyprenyl-6-methoxy-1,4-benzoquinone + S-Adenosyl-L-methionine <=> 2-Polyprenyl-3-methyl-6-methoxy-1,4-benzoquinone + S-Adenosyl-L-homocysteine (R08774). Catalysed by demethylmenaquinone methyltransferase / 2-methoxy-6-polyprenyl-1,4-benzoquinol methylase: C9I47_0480.
  2-Polyprenyl-3-methyl-6-methoxy-1,4-benzoquinone <=> 2-Polyprenyl-3-methyl-5-hydroxy-6-methoxy-1,4-benzoquinone. 2-Polyprenyl-3-methyl-6-methoxy-1,4-benzoquinone + Reduced acceptor + Oxygen <=> 2-Polyprenyl-3-methyl-5-hydroxy-6-methoxy-1,4-benzoquinone + Acceptor + H2O (R08775, EC 1.14.13.-). Catalysed by 3-demethoxyubiquinol 3-hydroxylase: C9I47_2440; 3-demethoxyubiquinol 3-hydroxylase: C9I47_0672.
  Links Ubiquinol and Ubiquinone. 2 Ubiquinol + Oxygen + 4 H+ <=> 2 Ubiquinone + 2 H2O + 4 H+ (R11325, EC 7.1.1.7). Catalysed by cytochrome bd ubiquinol oxidase subunit I: C9I47_0334; cytochrome bd ubiquinol oxidase subunit II: C9I47_0335.
  meso-2,6-Diaminoheptanedioate <=> UDP-N-acetylmuramoyl-L-alanyl-gamma-D-glutamyl-meso-2,6-diaminopimelate. ATP + UDP-N-acetylmuramoyl-L-alanyl-D-glutamate + meso-2,6-Diaminoheptanedioate <=> ADP + Orthophosphate + UDP-N-acetylmuramoyl-L-alanyl-gamma-D-glutamyl-meso-2,6-diaminopimelate (R02788, EC 6.3.2.13). Catalysed by UDP-N-acetylmuramoyl-L-alanyl-D-glutamate--2,6-diaminopimelate ligase: C9I47_0762.
  UDP-N-acetylmuramoyl-L-alanyl-gamma-D-glutamyl-meso-2,6-diaminopimelate <=> UDP-N-acetylmuramoyl-L-alanyl-D-glutamyl-6-carboxy-L-lysyl-D-alanyl-D-alanine. ATP + UDP-N-acetylmuramoyl-L-alanyl-gamma-D-glutamyl-meso-2,6-diaminopimelate + D-Alanyl-D-alanine <=> ADP + Orthophosphate + UDP-N-acetylmuramoyl-L-alanyl-D-glutamyl-6-carboxy-L-lysyl-D-alanyl-D-alanine (R04617, EC 6.3.2.10). Catalysed by UDP-N-acetylmuramoyl-tripeptide--D-alanyl-D-alanine ligase: C9I47_0763.
  UDP-N-acetylmuramoyl-L-alanyl-D-glutamyl-6-carboxy-L-lysyl-D-alanyl-D-alanine <=> Undecaprenyl-diphospho-N-acetylmuramoyl-L-alanyl-D-glutamyl-meso-2,6-diaminopimeloyl-D-alanyl-D-alanine. UDP-N-acetylmuramoyl-L-alanyl-D-glutamyl-6-carboxy-L-lysyl-D-alanyl-D-alanine + di-trans,poly-cis-Undecaprenyl phosphate <=> UMP + Undecaprenyl-diphospho-N-acetylmuramoyl-L-alanyl-D-glutamyl-meso-2,6-diaminopimeloyl-D-alanyl-D-alanine (R05630, EC 2.7.8.13). Catalysed by phospho-N-acetylmuramoyl-pentapeptide-transferase: C9I47_0764.
  Undecaprenyl-diphospho-N-acetylmuramoyl-L-alanyl-D-glutamyl-meso-2,6-diaminopimeloyl-D-alanyl-D-alanine <=> Undecaprenyl-diphospho-N-acetylmuramoyl-(N-acetylglucosamine)-L-alanyl-D-glutamyl-meso-2,6-diaminopimeloyl-D-alanyl-D-alanine. Undecaprenyl-diphospho-N-acetylmuramoyl-L-alanyl-D-glutamyl-meso-2,6-diaminopimeloyl-D-alanyl-D-alanine + UDP-N-acetyl-alpha-D-glucosamine <=> Undecaprenyl-diphospho-N-acetylmuramoyl-(N-acetylglucosamine)-L-alanyl-D-glutamyl-meso-2,6-diaminopimeloyl-D-alanyl-D-alanine + UDP (R05032, EC 2.4.1.227). Catalysed by UDP-N-acetylglucosamine--N-acetylmuramyl-(pentapeptide) pyrophosphoryl-undecaprenol N-acetylglucosamine transferase: C9I47_0766.
  UDP-glucose <=> D-Glucose 1-phosphate. UDP-glucose + H2O <=> UMP + D-Glucose 1-phosphate (R00287, EC 3.6.1.9). Catalysed by nucleoside triphosphate diphosphatase: C9I47_2476.
  Sucrose <=> D-Glucose + D-Fructose. Sucrose + H2O <=> D-Fructose + D-Glucose (R00801, EC 3.2.1.20). Catalysed by alpha-glucosidase: C9I47_0148, C9I47_0149, C9I47_1441.
  Cellobiose <=> D-Glucose. Cellobiose + H2O <=> 2 D-Glucose (R00306, EC 3.2.1.21). Catalysed by beta-glucosidase: C9I47_1438; beta-glucosidase: C9I47_1444.
  Cellodextrin <=> Cellobiose. Cellodextrin + (n-2) H2O <=> (n-2) D-Glucose + Cellobiose (R02887, EC 3.2.1.21). Catalysed by beta-glucosidase: C9I47_1438; beta-glucosidase: C9I47_1444.
  beta-D-Glucoside <=> D-Glucose. beta-D-Glucoside + H2O <=> D-Glucose + ROH (R03527, EC 3.2.1.21). Catalysed by beta-glucosidase: C9I47_1438; beta-glucosidase: C9I47_1444.
  O-Succinyl-L-homoserine <=> 2-Oxobutanoate. O-Succinyl-L-homoserine + H2O <=> 2-Oxobutanoate + Succinate + Ammonia (R00999, EC 2.5.1.48). Catalysed by cystathionine gamma-synthase: C9I47_0788.
  O-Succinyl-L-homoserine <=> L-Homocysteine. O-Succinyl-L-homoserine + Hydrogen sulfide <=> L-Homocysteine + Succinate (R01288, EC 2.5.1.48). Catalysed by cystathionine gamma-synthase: C9I47_0788.
  (Indol-3-yl)acetamide <=> Indole-3-acetate. (Indol-3-yl)acetamide + H2O <=> Indole-3-acetate + Ammonia (R03096, EC 3.5.1.4). Catalysed by amidase: C9I47_2307.
  4-Hydroxybenzoyl-CoA <=> 4-Hydroxybenzoate. 4-Hydroxybenzoyl-CoA + H2O <=> 4-Hydroxybenzoate + CoA (R01301, EC 3.1.2.23). Catalysed by 4-hydroxybenzoyl-CoA thioesterase: C9I47_0598.
  L-Formylkynurenine <=> Formylanthranilate. L-Formylkynurenine + H2O <=> Formylanthranilate + L-Alanine (R03936, EC 3.7.1.3). Catalysed by kynureninase: C9I47_1495.
  Anthranilate <=> L-Kynurenine. L-Kynurenine + H2O <=> Anthranilate + L-Alanine (R00987, EC 3.7.1.3). Catalysed by kynureninase: C9I47_1495.
  3-Hydroxyanthranilate <=> Cinnavalininate. 2 3-Hydroxyanthranilate + 4 Oxygen <=> Cinnavalininate + 2 Superoxide + 2 Hydrogen peroxide + 2 H+ (R02670, EC 1.11.1.21). Catalysed by catalase-peroxidase: C9I47_2055.
  Nicotinate D-ribonucleotide <=> Deamino-NAD+. Deamino-NAD+ + H2O <=> AMP + Nicotinate D-ribonucleotide (R03004, EC 3.6.1.22, 3.6.1.9). Catalysed by NAD+ diphosphatase: C9I47_2829; nucleoside triphosphate diphosphatase: C9I47_2476.
  Nicotinate D-ribonucleotide <=> Nicotinate D-ribonucleoside. Nicotinate D-ribonucleotide + H2O <=> Nicotinate D-ribonucleoside + Orthophosphate (R03346, EC 3.1.3.5). Catalysed by 5'-nucleotidase: C9I47_1488; 5'/3'-nucleotidase: C9I47_2152.
  NAD+ <=> NADP+. ATP + NAD+ <=> ADP + NADP+ (R00104, EC 2.7.1.23). Catalysed by NAD+ kinase: C9I47_1487.
  NAD+ <=> NADP+. NADPH + NAD+ + H+ <=> NADP+ + NADH + H+ (R13176, EC 7.1.1.1). Catalysed by proton-translocating NAD(P)+ transhydrogenase subunit alpha: C9I47_2391, C9I47_2395; proton-translocating NAD(P)+ transhydrogenase subunit beta: C9I47_2390.
  dGDP <=> dGTP. dGTP + Pyruvate <=> dGDP + Phosphoenolpyruvate (R01858, EC 2.7.1.40). Catalysed by pyruvate kinase: C9I47_2653.
  dGDP <=> dGMP. ATP + dGMP <=> ADP + dGDP (R02090, EC 2.7.4.8). Catalysed by guanylate kinase: C9I47_2725.
  dCDP <=> dCMP. ATP + dCMP <=> ADP + dCDP (R01665, EC 2.7.4.25). Catalysed by CMP/dCMP kinase: C9I47_1638.
  4-Methyl-2-oxopentanoate <=> L-Leucine. L-Leucine + H2O + NAD+ <=> 4-Methyl-2-oxopentanoate + Ammonia + NADH + H+ (R01088, EC 1.4.1.9). Catalysed by leucine dehydrogenase: C9I47_1878.
  Links Enzyme N6-(lipoyl)lysine + 4-Methyl-2-oxopentanoate and [Dihydrolipoyllysine-residue (2-methylpropanoyl)transferase] S-(3-methylbutanoyl)dihydrolipoyllysine. 4-Methyl-2-oxopentanoate + Enzyme N6-(lipoyl)lysine <=> [Dihydrolipoyllysine-residue (2-methylpropanoyl)transferase] S-(3-methylbutanoyl)dihydrolipoyllysine + CO2 (R01702, EC 1.2.4.4). Catalysed by 2-oxoisovalerate dehydrogenase E1 component subunit alpha: C9I47_0627; 2-oxoisovalerate dehydrogenase E1 component subunit beta: C9I47_0626; 2-oxoisovalerate dehydrogenase E1 component: C9I47_1731.
  L-Alanine <=> Pyruvate. L-Alanine + NAD+ + H2O <=> Pyruvate + Ammonia + NADH + H+ (R00396, EC 1.4.1.1). Catalysed by alanine dehydrogenase: C9I47_2942.
  L-Alanine <=> D-Alanine (R00401, EC 5.1.1.1). Catalysed by alanine racemase: C9I47_1512.
  4-Guanidinobutanamide <=> 4-Guanidinobutanoate. 4-Guanidinobutanamide + H2O <=> 4-Guanidinobutanoate + Ammonia (R03180, EC 3.5.1.4). Catalysed by amidase: C9I47_2307.
  Indole <=> L-Tryptophan. L-Serine + Indole <=> L-Tryptophan + H2O (R00674, EC 4.2.1.20). Catalysed by tryptophan synthase alpha chain: C9I47_1340; tryptophan synthase beta chain: C9I47_1339.
  Pyridoxal phosphate <=> Pyridoxamine phosphate. Pyridoxamine phosphate + H2O + Oxygen <=> Pyridoxal phosphate + Ammonia + Hydrogen peroxide (R00277, EC 1.4.3.5). Catalysed by pyridoxamine 5'-phosphate oxidase: C9I47_0809.
  O-Phospho-L-serine <=> L-Cysteine. O-Phospho-L-serine + Hydrogen sulfide <=> L-Cysteine + Orthophosphate (R07274, EC 2.5.1.47). Catalysed by cysteine synthase: C9I47_0853.
  Thymidine <=> dTMP. ATP + Thymidine <=> ADP + dTMP (R01567, EC 2.7.1.21). Catalysed by thymidine kinase: C9I47_0221.
  dTTP <=> dTMP. dTTP + H2O <=> dTMP + Diphosphate (R11323, EC 3.6.1.9). Catalysed by nucleoside triphosphate diphosphatase: C9I47_2476.
  dTMP <=> Thymine. dTMP + H2O <=> Thymine + 2-Deoxy-D-ribose 1-phosphate (R12956, EC 3.2.2.10). Catalysed by pyrimidine/purine-5'-nucleotide nucleosidase: C9I47_0945.
  Thymidine <=> dTMP. dTMP + H2O <=> Thymidine + Orthophosphate (R01569, EC 3.1.3.5). Catalysed by 5'-nucleotidase: C9I47_1488; 5'/3'-nucleotidase: C9I47_2152.
  7,8-Diaminononanoate <=> 8-Amino-7-(carboxyamino)nonanoate. 7,8-Diaminononanoate + CO2 <=> 8-Amino-7-(carboxyamino)nonanoate (R12933, EC 6.3.3.3). Catalysed by dethiobiotin synthetase: C9I47_2859.
  3-Hydroxypimeloyl-CoA <=> 3-Oxopimeloyl-CoA. 3-Hydroxypimeloyl-CoA + NAD+ <=> 3-Oxopimeloyl-CoA + NADH + H+ (R05305, EC 1.1.1.35). Catalysed by 3-hydroxyacyl-CoA dehydrogenase / enoyl-CoA hydratase / 3-hydroxybutyryl-CoA epimerase: C9I47_1279; 3-hydroxyacyl-CoA dehydrogenase: C9I47_1627.
  3-Oxopimeloyl-CoA <=> Glutaryl-CoA. 3-Oxopimeloyl-CoA + CoA <=> Glutaryl-CoA + Acetyl-CoA (R05586, EC 2.3.1.16). Catalysed by acetyl-CoA acyltransferase: C9I47_1628.
  Biotin <=> Biotinyl-5'-AMP. ATP + Biotin <=> Diphosphate + Biotinyl-5'-AMP (R01074, EC 6.3.4.15). Catalysed by BirA family transcriptional regulator, biotin operon repressor / biotin---[acetyl-CoA-carboxylase] ligase: C9I47_0610.
  Biotinyl-5'-AMP <=> Holo-[carboxylase]. Biotinyl-5'-AMP + Apo-[carboxylase] <=> AMP + Holo-[carboxylase] (R05145, EC 6.3.4.15). Catalysed by BirA family transcriptional regulator, biotin operon repressor / biotin---[acetyl-CoA-carboxylase] ligase: C9I47_0610.
  HCO3- <=> CO2. HCO3- + H+ <=> CO2 + H2O (R10092, EC 4.2.1.1). Catalysed by carbonic anhydrase: C9I47_1500.
  Maltose <=> D-Glucose. Maltose + H2O <=> 2 D-Glucose (R00028, EC 3.2.1.20). Catalysed by alpha-glucosidase: C9I47_0148, C9I47_0149, C9I47_1441.
  S-Adenosyl-L-homocysteine <=> S-Inosyl-L-homocysteine. S-Adenosyl-L-homocysteine + H2O <=> S-Inosyl-L-homocysteine + Ammonia (R00193, EC 3.5.4.28). Catalysed by 5-methylthioadenosine/S-adenosylhomocysteine deaminase: C9I47_1946.
  7,8-Dihydrobiopterin <=> Biopterin. 7,8-Dihydrobiopterin + NADP+ <=> Biopterin + NADPH + H+ (R12644, EC 1.5.1.33). Catalysed by pteridine reductase: C9I47_3026.
  Tetrahydrobiopterin <=> Biopterin. Tetrahydrobiopterin + 2 NADP+ <=> Biopterin + 2 NADPH + 2 H+ (R01812, EC 1.5.1.33). Catalysed by pteridine reductase: C9I47_3026.
  Tetrahydrobiopterin <=> 4a-Hydroxytetrahydrobiopterin. L-Phenylalanine + Tetrahydrobiopterin + Oxygen <=> L-Tyrosine + 4a-Hydroxytetrahydrobiopterin (R07211, EC 1.14.16.1). Catalysed by phenylalanine-4-hydroxylase: C9I47_0036.
  4a-Hydroxytetrahydrobiopterin <=> Dihydrobiopterin. 4a-Hydroxytetrahydrobiopterin <=> Dihydrobiopterin + H2O (R04734, EC 4.2.1.96). Catalysed by 4a-hydroxytetrahydrobiopterin dehydratase: C9I47_1655.
  Tetrahydrobiopterin <=> 7,8-Dihydrobiopterin. Tetrahydrobiopterin + NADP+ <=> 7,8-Dihydrobiopterin + NADPH + H+ (R11765, EC 1.5.1.3, 1.5.1.33). Catalysed by dihydrofolate reductase: C9I47_2453; pteridine reductase: C9I47_3026.
  Naringenin <=> Naringenin 7-O-beta-D-glucoside. Naringenin 7-O-beta-D-glucoside + H2O <=> Naringenin + beta-D-Glucose (R13081, EC 3.2.1.21). Catalysed by beta-glucosidase: C9I47_1438; beta-glucosidase: C9I47_1444.
  (S)-4-Hydroxymandelonitrile <=> Dhurrin. Dhurrin + H2O <=> (S)-4-Hydroxymandelonitrile + beta-D-Glucose (R10035, EC 3.2.1.21). Catalysed by beta-glucosidase: C9I47_1438; beta-glucosidase: C9I47_1444.
  Reduced FMN <=> Dimethylbenzimidazole. Reduced FMN + Oxygen <=> Dimethylbenzimidazole + D-Erythrose 4-phosphate + H2O (R09083, EC 1.13.11.79). Catalysed by 5,6-dimethylbenzimidazole synthase: C9I47_0274.
  S-(Hydroxymethyl)glutathione <=> S-Formylglutathione. S-(Hydroxymethyl)glutathione + NAD+ <=> S-Formylglutathione + NADH + H+ (R06983, EC 1.1.1.284). Catalysed by S-(hydroxymethyl)glutathione dehydrogenase / alcohol dehydrogenase: C9I47_3000.
  S-Formylglutathione <=> Formate. S-Formylglutathione + H2O <=> Formate + Glutathione (R00527, EC 3.1.2.12). Catalysed by S-formylglutathione hydrolase: C9I47_2999.
  Molybdoenzyme molybdenum cofactor <=> Guanylyl molybdenum cofactor. Molybdoenzyme molybdenum cofactor + GTP <=> Guanylyl molybdenum cofactor + Diphosphate (R11581, EC 2.7.7.77). Catalysed by molybdenum cofactor guanylyltransferase: C9I47_1618.
  5-Oxoproline <=> L-Glutamate. ATP + 5-Oxoproline + 2 H2O <=> ADP + Orthophosphate + L-Glutamate (R00251, EC 3.5.2.9). Catalysed by 5-oxoprolinase (ATP-hydrolysing) subunit A: C9I47_1318; 5-oxoprolinase (ATP-hydrolysing) subunit B: C9I47_1320; 5-oxoprolinase (ATP-hydrolysing) subunit C: C9I47_1319.
  Propanoate <=> Propanoyl-CoA. ATP + Propanoate + CoA <=> AMP + Diphosphate + Propanoyl-CoA (R00925, EC 6.2.1.1, 6.2.1.17). Catalysed by acetyl-CoA synthetase: C9I47_0209; propionyl-CoA synthetase: C9I47_2299.
